Reactions with no subsystem in Carboxydothermus hydrogenoformans (part 2 of 2)
Subsystem of 129958.0 (lanl/friendlyNets), a genome-scale metabolic model of Carboxydothermus hydrogenoformans. It holds 221 reactions and 178 genes.

110. guanylate kinase (GMP:dATP)
   dATP + H+ + GMP ⇌ dADP + GDP  (cytosol)
   Genes: ABB15039.1

111. 6-methyl-3-hydroxy-octanoyl-ACP hydro-lyase, EC 4.2.1.0
   6-methyl-3-hydroxy-octanoyl-ACP ⇌ 6-methyl-trans-oct-2-enoyl-ACP + H2O  (cytosol)
   Genes: ABB15339.1

112. RNA transcription
   → RNA transcription  (cytosol)
   Genes: (ABB15562.1 or ABB14620.1) and ABB16116.1 and ABB15325.1 and ABB15038.1 and ABB15056.1 and (ABB15562.1 or ABB14620.1) and ABB13935.1 and ABB15695.1

113. murein D,D-carboxypeptidase (murein5p4p) (periplasm), EC 3.4.16.4
   two linked disacharide pentapeptide and tetrapeptide murein units (uncrosslinked, middle of chain) + H2O ⇌ D-Alanine + two linked disacharide tetrapeptide murein units (uncrosslinked, middle of chain)  (cytosol)
   Genes: ABB14569.1 or ABB15495.1 or ABB15184.1

114. murein D,D-carboxypeptidase (murein5px4p) (periplasm), EC 3.4.16.4
   two disacharide linked murein units, pentapeptide crosslinked tetrapeptide (A2pm->D-ala) (middle of chain) + H2O ⇌ D-Alanine + two disacharide linked murein units, tetrapeptide corsslinked tetrapeptide (A2pm->D-ala) (middle of chain)  (cytosol)
   Genes: ABB14569.1 or ABB15495.1 or ABB15184.1

115. D-alanine-poly(phosphoribitol) ligase, EC 6.1.1.13
   45 ATP + 45 D-Alanine + Prenol-45n teichoic acid → Prenol-45n teichoic acid-alanine substituted + 45 PPi + 45 AMP + 90 H+  (cytosol)

116. stearoyl-lipoteichoic acid synthesis (n=24), unlinked, D-alanine substituted
   24 ATP + 24 D-Alanine + Stearoyllipoteichoic acid (n=24), linked, unsubstituted → 24 PPi + 24 AMP + 48 H+ + Stearoyllipoteichoic acid (n=24), linked, D-alanine substituted  (cytosol)

117. murein D,D-endopeptidase (murein4px4p) (periplasm)
   two disacharide linked murein units, tetrapeptide corsslinked tetrapeptide (A2pm->D-ala) (middle of chain) + H2O ⇌ two linked disacharide tetrapeptide murein units (uncrosslinked, middle of chain)  (cytosol)
   Genes: ABB14569.1 or ABB15495.1 or ABB15184.1

118. 3-hydroxyacyl-[acyl-carrier-protein] dehydratase (n-C18:1), EC 4.2.1.61
   (R)-3-hydroxy-cis-vacc-11-enoyl-[acyl-carrier protein] ⇌ trans-3-cis-11-vacceoyl-[acyl-carrier protein] + H2O  (cytosol)
   Genes: ABB15339.1

119. aminopeptidase, EC 3.4.13.18
   Ala-Leu + H2O → L-Alanine + L-Leucine  (cytosol)
   Genes: ABB13932.1 or ABB13671.1 or ABB14332.1

120. CTP:pyruvate 2-O-phosphotransferase, EC 2.7.1.40
   Pyruvate + CTP → Phosphoenolpyruvate + H+ + CDP  (cytosol)
   Genes: ABB14595.1

121. FACOAL170(anteiso), EC 6.2.1.3
   fa12 + ATP + CoA → fa12coa + PPi + AMP  (cytosol)
   Genes: ABB14319.1 or ABB15077.1 or ABB16070.1 or ABB14413.1 or ABB14290.1

122. Protein biosynthesis
   → Protein biosynthesis  (cytosol)
   Genes: ABB14988.1 or (ABB15080.1 and ABB15585.1 and ABB15251.1 and ABB13765.1 and ABB14306.1 and ABB15943.1 and ABB13899.1 and ABB13722.1 and ABB15353.1 and ABB15611.1 and ABB15646.1 and ABB13786.1 and ABB14664.1 and ABB14597.1 and ABB15018.1 and ABB15985.1 and ABB14022.1 and ABB16130.1 and ABB14803.1 and ABB14671.1 and ABB13801.1 and ABB15374.1 and ABB15019.1 and ABB15747.1 and ABB15182.1 and ABB14646.1 and ABB15569.1 and ABB15424.1 and ABB14839.1 and ABB14929.1 and ABB13864.1 and ABB14382.1 and ABB15011.1 and ABB14355.1 and ABB14843.1 and ABB13735.1 and ABB16244.1 and ABB14666.1 and ABB14741.1 and ABB14190.1 and ABB14271.1 and ABB14342.1 and ABB15559.1 and ABB15366.1 and ABB15946.1 and ABB15926.1 and ABB14025.1 and ABB15411.1 and ABB16133.1 and ABB15719.1 and ABB14394.1 and ABB13753.1 and ABB16234.1 and ABB14423.1 and ABB13845.1 and ABB14435.1 and ABB14532.1 and ABB16138.1 and ABB13798.1 and ABB15326.1 and ABB15473.1 and ABB14812.1 and ABB13998.1 and ABB15749.1 and ABB15177.1 and ABB15974.1 and ABB15132.1 and ABB16192.1 and ABB15395.1 and ABB14707.1 and ABB14501.1 and ABB14848.1 and ABB14726.1) or ABB15956.1 or ABB13999.1 or ABB14912.1 or ABB14592.1

123. dTDP-6-deoxy-L-mannose:NADP+ 4-oxidoreductase, EC 1.1.1.133
   GDP-L-rhamnose + NADP ⇌ GDP-4-oxo-L-rhamnose + NADPH + H+  (cytosol)
   Genes: ABB15851.1

124. N-Acetyl-D-glucosamine(anhydrous)N-Acetylmuramyl-tripeptide amidase
   N-Acetyl-D-glucosamine(anhydrous)N-Acetylmuramyl-tripeptide + H2O ⇌ L-alanine-D-glutamate-meso-2,6-diaminoheptanedioate + N-Acetyl-D-glucosamine(anhydrous)N-Acetylmuramic acid  (cytosol)
   Genes: ABB15603.1 or ABB14758.1 or ABB15645.1

125. anhydrous-N-Acetylmuramyl-tripeptide amidase
   1,6-anhydrous-N-Acetylmuramyl-tripeptide + H2O ⇌ 1,6-anhydrous-N-Acetylmuramate + L-alanine-D-glutamate-meso-2,6-diaminoheptanedioate  (cytosol)
   Genes: ABB15603.1 or ABB14758.1 or ABB15645.1

126. anhydrous-N-Acetylmuramyl-tetrapeptide amidase
   1,6-anhydrous-N-Acetylmuramyl-tetrapeptide + H2O ⇌ L-alanine-D-glutamate-meso-2,6-diaminoheptanedioate-D-alanine + 1,6-anhydrous-N-Acetylmuramate  (cytosol)
   Genes: ABB15603.1 or ABB14758.1 or ABB15645.1

127. N-Acetyl-D-glucosamine(anhydrous)N-Acetylmuramyl-tetrapeptide amidase
   N-Acetyl-D-glucosamine(anhydrous)N-Acetylmuramyl-tetrapeptide + H2O ⇌ L-alanine-D-glutamate-meso-2,6-diaminoheptanedioate-D-alanine + N-Acetyl-D-glucosamine(anhydrous)N-Acetylmuramic acid  (cytosol)
   Genes: ABB15603.1 or ABB14758.1 or ABB15645.1

128. isohexadecanoyl-Diacylglycerol kinase, EC 2.7.1.107
   1,2-Diisohexadecanoyl-sn-glycerol + ATP → ADP + 1,2-diisohexadecanoyl-sn-glycerol 3-phosphate  (cytosol)
   Genes: ABB16040.1

129. isohexadecanoyl-phosphatidate cytidylyltransferase, EC 2.7.7.41
   1,2-diisohexadecanoyl-sn-glycerol 3-phosphate + CTP → PPi + H+ + CDP-1,2-diisohexadecanoylglycerol  (cytosol)
   Genes: ABB14294.1

130. isohexadecanoyl-CDPdiacylglycerol-serine O-phosphatidyltransferase, EC 2.7.8.8
   CDP-1,2-diisohexadecanoylglycerol + L-Serine → Diisohexadecanoylphosphatidylserine + CMP + 2 H+  (cytosol)
   Genes: ABB14343.1

131. isohexadecanoyl-phosphatidylserine decarboxylase, EC 4.1.1.65
   2 H+ + Diisohexadecanoylphosphatidylserine → Diisohexadecanoylphosphatidylethanolamine + CO2  (cytosol)
   Genes: ABB14031.1

132. Lysophospholipase L2 (2-acylglycerophosphoglycerol, n-C14:1), EC 3.1.1.5
   2-Acyl-sn-glycero-3-phosphoglycerol tetradec-7-enoyl + H2O → H+ + Glycerophosphoglycerol + tetradecenoate  (cytosol)
   Genes: ABB14808.1

133. diacylglycerol kinase (n-C18:0), EC 2.7.1.107
   1,2-Diacyl-sn-glycerol dioctadecanoyl + ATP → ADP + 1,2-dioctadecanoyl-sn-glycerol 3-phosphate  (cytosol)
   Genes: ABB16040.1

134. CDP-diacylglycerol synthetase (n-C18:0), EC 2.7.7.41
   1,2-dioctadecanoyl-sn-glycerol 3-phosphate + CTP → CDP-1,2-dioctadecanoylglycerol + PPi + H+  (cytosol)
   Genes: ABB14294.1

135. Phosphatidylserine syntase (n-C18:0), EC 2.7.8.8
   L-Serine + CDP-1,2-dioctadecanoylglycerol → CMP + 2 H+ + phosphatidylserine dioctadecanoyl  (cytosol)
   Genes: ABB14343.1

136. Phosphatidylserine decarboxylase (n-C18:0), EC 4.1.1.65
   phosphatidylserine dioctadecanoyl + 2 H+ → phosphatidylethanolamine dioctadecanoyl + CO2  (cytosol)
   Genes: ABB14031.1

137. 3-Phospho-D-glyceroyl phosphate phosphohydrolase, EC 3.6.1.7
   H2O + 1,3-Bisphospho-D-glycerate → Phosphate + H+ + 3-Phosphoglycerate  (cytosol)
   Genes: ABB14529.1

138. 1-octadec-7-enoyl-sn-glycerol 3-phosphate O-acyltransferase (n-C18:1), EC 2.3.1.51
   Octadecenoyl-ACP + H+ + 1-octadec-11-enoyl-sn-glycerol 3-phosphate → ACP + 1,2-dioctadec-11-enoyl-sn-glycerol 3-phosphate  (cytosol)
   Genes: ABB14093.1

139. 13-methyl-3-hydroxy-tetra-decanoyl-ACP hydro-lyase, EC 4.2.1.0
   13-methyl-3-hydroxy-tetra-decanoyl-ACP ⇌ 13-methyl-trans-tetra-dec-2-enoyl-ACP + H2O  (cytosol)
   Genes: ABB15339.1

140. isoheptadecanoyl-Diacylglycerol kinase, EC 2.7.1.107
   1,2-Diisoheptadecanoyl-sn-glycerol + ATP ⇌ 1,2-diisoheptadecanoyl-sn-glycerol 3-phosphate + ADP  (cytosol)
   Genes: ABB16040.1

141. isoheptadecanoyl-phosphatidate cytidylyltransferase, EC 2.7.7.41
   CTP + 1,2-diisoheptadecanoyl-sn-glycerol 3-phosphate → PPi + H+ + CDP-1,2-diisoheptadecanoylglycerol  (cytosol)
   Genes: ABB14294.1

142. isoheptadecanoyl-CDPdiacylglycerol-serine O-phosphatidyltransferase, EC 2.7.8.8
   CDP-1,2-diisoheptadecanoylglycerol + L-Serine → Diisoheptadecanoylphosphatidylserine + CMP + 2 H+  (cytosol)
   Genes: ABB14343.1

143. isoheptadecanoyl-phosphatidylserine decarboxylase, EC 4.1.1.65
   2 H+ + Diisoheptadecanoylphosphatidylserine → Diisoheptadecanoylphosphatidylethanolamine + CO2  (cytosol)
   Genes: ABB14031.1

144. 3-hydroxyacyl-[acyl-carrier-protein] dehydratase (n-C18:0), EC 4.2.1.61
   R-3-Hydroxyoctadecanoyl-acyl-carrierprotein- ⇌ trans-octadec-2-enoyl-[acyl-carrier protein] + H2O  (cytosol)
   Genes: ABB15339.1

145. teichuronic acid (n=45), unlinked, GalNAc-GlcA repeated
   45 UDPglucuronate + 45 UDP-N-acetyl-D-galactosamine ⇌ teichuronic acid (GlcA + GalNac, 45 repeating unit) + 45 UDP + 45 UMP  (cytosol)
   Genes: ABB13961.1

146. 3-Oxooctodecanoyl-ACP:malonyl-[acyl-carrier-protein] C-acyltransferase (decarboxylating), EC 2.3.1.0
   hexadecanoyl-acp + Malonyl-acyl-carrierprotein- → CO2 + ACP + 3-Oxooctodecanoyl-ACP  (cytosol)
   Genes: ABB14567.1

147. 3-Hydroxyoctodecanoyl-ACP:NADP+ oxidoreductase, EC 1.1.1.0
   3-Oxooctodecanoyl-ACP + NADPH + H+ ⇌ 3-Hydroxyoctodecanoyl-ACP + NADP  (cytosol)
   Genes: ABB15691.1

148. trans-Octodec-2-enoyl-ACP hydro-lyase, EC 4.2.1.0
   3-Hydroxyoctodecanoyl-ACP ⇌ trans-Octodec-2-enoyl-ACP + H2O  (cytosol)
   Genes: ABB15339.1

149. isopentadecanoyl-lipoteichoic acid synthesis (n=24), linked, N-acetylglucosamine substituted, EC 2.7.8.-
   Isopentadecanoyllipoteichoic acid (n=24), linked, unsubstituted + 24 UDP-N-acetylglucosamine ⇌ Isopentadecanoyllipoteichoic acid (n=24), linked, N-acetyl-D-glucosamine + 24 UDP  (cytosol)
   Genes: ABB13956.1

150. anteisopentadecanoyl-Diacylglycerol kinase, EC 2.7.1.107
   1,2-Dianteisopentadecanoyl-sn-glycerol + ATP ⇌ ADP + 1,2-dianteisopentadecanoyl-sn-glycerol 3-phosphate  (cytosol)
   Genes: ABB16040.1

151. anteisopentadecanoyl-phosphatidate cytidylyltransferase, EC 2.7.7.41
   1,2-dianteisopentadecanoyl-sn-glycerol 3-phosphate + CTP → PPi + H+ + CDP-1,2-dianteisopentadecanoylglycerol  (cytosol)
   Genes: ABB14294.1

152. anteisopentadecanoyl-CDPdiacylglycerol-serine O-phosphatidyltransferase, EC 2.7.8.8
   CDP-1,2-dianteisopentadecanoylglycerol + L-Serine → Dianteisopentadecanoylphosphatidylserine + CMP + 2 H+  (cytosol)
   Genes: ABB14343.1

153. anteisopentadecanoyl-phosphatidylserine decarboxylase, EC 4.1.1.65
   2 H+ + Dianteisopentadecanoylphosphatidylserine → Dianteisopentadecanoylphosphatidylethanolamine + CO2  (cytosol)
   Genes: ABB14031.1

154. 9-methyl-3-hydroxy-decanoyl-ACP hydro-lyase, EC 4.2.1.0
   9-methyl-3-hydroxy-decanoyl-ACP ⇌ 9-methyl-trans-dec-2-enoyl-ACP + H2O  (cytosol)
   Genes: ABB15339.1

155. Lysophospholipase L2 (2-acylglycerophosphoethanolamine, n-C14:1), EC 3.1.1.5
   2-Acyl-sn-glycero-3-phosphoethanolamine tetradec-7-enoyl + H2O → H+ + Glycerophosphoethanolamine + tetradecenoate  (cytosol)
   Genes: ABB14808.1

156. FACOAL140(ISO), EC 6.2.1.3
   fa1 + ATP + CoA → fa1coa + PPi + AMP  (cytosol)
   Genes: ABB14319.1 or ABB15077.1 or ABB16070.1 or ABB14413.1 or ABB14290.1

157. Glycolate oxidase
   Glycolate + Ubiquinone-8 ⇌ Glyoxalate + Ubiquinol-8  (cytosol)
   Genes: ABB13653.1 and ABB15852.1 and ABB15510.1

158. RXN-13329
   NH3 + Glyoxalate → H2O + Iminoglycine  (cytosol)

159. PPTT, EC 2.5.1.-, 2.5.1.33
   Isopentenyldiphosphate + pendp → PPi + H+ + all-trans-Hexaprenyl diphosphate  (cytosol)
   Genes: ABB13849.1

160. trans-hexaprenyltranstransferase, EC 2.5.1.-, 2.5.1.30
   Isopentenyldiphosphate + all-trans-Hexaprenyl diphosphate → all-trans-Heptaprenyl diphosphate + PPi + H+  (cytosol)
   Genes: ABB13849.1

161. rxn12008, EC 2.5.1.-
   Isopentenyldiphosphate + all-trans-Heptaprenyl diphosphate → Farnesylfarnesylgeraniol + PPi + H+  (cytosol)

162. FACOAL170(ISO), EC 6.2.1.3
   fa11 + ATP + CoA → fa11coa + PPi + AMP  (cytosol)
   Genes: ABB14319.1 or ABB15077.1 or ABB16070.1 or ABB14413.1 or ABB14290.1

163. Lysophospholipase L1 (2-acylglycerophosphoethanolamine, n-C18:0) (periplasm), EC 3.1.1.5
   H2O + H+ + L-2-Lysophosphatidylethanolamine → Glycerophosphoethanolamine + ocdca  (cytosol)
   Genes: ABB14808.1

164. D-glucose-6-phosphate aldose-ketose-isomerase, EC 5.3.1.9
   D-glucose-6-phosphate ⇌ D-fructose-6-phosphate  (cytosol)
   Genes: ABB14260.1

165. FACOAL150(ISO), EC 6.2.1.3
   fa3 + ATP + CoA → fa3coa + PPi + AMP  (cytosol)
   Genes: ABB14319.1 or ABB15077.1 or ABB16070.1 or ABB14413.1 or ABB14290.1

166. 3-Hydroxy-2-methylpropanoate:NAD+ oxidoreductase, EC 1.1.1.31
   3-Hydroxyisobutyrate + NAD ⇌ 3-Oxo-2-methylpropanoate + NADH + H+  (cytosol)
   Genes: ABB14715.1

167. Dihydrolipoamide:NAD+ oxidoreductase, EC 1.8.1.4
   Dihydrolipoamide + NAD ⇌ Lipoamide + NADH + H+  (cytosol)
   Genes: ABB15243.1

168. Glycolate oxidase
   Glycolate + Menaquinone 8 → Glyoxalate + Menaquinol 8  (cytosol)
   Genes: ABB13653.1 and ABB15852.1 and ABB15510.1

169. isohexadecanoyl-lipoteichoic acid synthesis (n=24), linked, N-acetylglucosamine substituted, EC 2.7.8.-
   Isohexadecanoyllipoteichoic acid (n=24), linked, unsubstituted + 24 UDP-N-acetylglucosamine ⇌ Isohexadecanoyllipoteichoic acid (n=24), linked, N-acetyl-D-glucosamine + 24 UDP  (cytosol)
   Genes: ABB13956.1

170. Lysophospholipase L2 (2-acylglycerophosphotidate, n-C14:1), EC 3.1.1.5
   2-tetradec-7-enoyl-sn-glycerol 3-phosphate + H2O → 2 H+ + Glycerol-3-phosphate + tetradecenoate  (cytosol)
   Genes: ABB14808.1

171. murein D,D-endopeptidase (murein4px4px4p) (periplasm)
   three disacharide linked murein units (tetrapeptide crosslinked tetrapeptide (A2pm->D-ala) & tetrapeptide corsslinked tetrapeptide (A2pm->D-ala)) (middle of chain) + H2O ⇌ three disacharide linked murein units (tetrapeptide crosslinked tetrapeptide (A2pm->D-ala), one uncrosslinked tetrapaptide) (middle of chain)  (cytosol)
   Genes: ABB14569.1 or ABB15495.1 or ABB15184.1

172. 3-(indol-3-yl)pyruvate:ferredoxin oxidoreductase (decarboxylating,CoA-indole-acetylating), EC 1.2.7.8
   Indolepyruvate + Oxidizedferredoxin + CoA ⇌ S-2-(Indol-3-yl)acetyl-CoA + Reducedferredoxin + CO2  (cytosol)
   Genes: ABB14965.1 or ABB15866.1

173. diacylglycerol kinase (n-C12:0), EC 2.7.1.107
   1,2-Diacyl-sn-glycerol didodecanoyl + ATP → ADP + 1,2-didodecanoyl-sn-glycerol 3-phosphate  (cytosol)
   Genes: ABB16040.1

174. CDP-diacylglycerol synthetase (n-C12:0), EC 2.7.7.41
   1,2-didodecanoyl-sn-glycerol 3-phosphate + CTP → CDP-1,2-didodecanoylglycerol + PPi + H+  (cytosol)
   Genes: ABB14294.1

175. Phosphatidylserine syntase (n-C12:0), EC 2.7.8.8
   L-Serine + CDP-1,2-didodecanoylglycerol → CMP + 2 H+ + phosphatidylserine didodecanoyl  (cytosol)
   Genes: ABB14343.1

176. Phosphatidylserine decarboxylase (n-C12:0), EC 4.1.1.65
   phosphatidylserine didodecanoyl + 2 H+ → phosphatidylethanolamine didodecanoyl + CO2  (cytosol)
   Genes: ABB14031.1

177. Undecaprenyl-diphospho-N-acetylmuramoyl-(N-acetylglucosamine)-, EC 6.3.1.2
   ATP + NH3 + Undecaprenyl-diphospho-N-acetylmuramoyl--N-acetylglucosamine-L-ala-D-glu-meso-2-6-diaminopimeloyl-D-ala-D-ala → Undecaprenyl-diphospho-N-acetylmuramoyl-(N-acetylglucosamine)-L-alanyl-D-glutaminyl-meso-2,6-diaminopimeloyl-D-alanyl-D-alanine + ADP + Phosphate + H+  (cytosol)
   Genes: ABB14000.1 or ABB15887.1 or ABB14833.1

178. 3-hydroxyacyl-[acyl-carrier-protein] dehydratase (n-C14:1), EC 4.2.1.61
   (R)-3-hydroxy-cis-myristol-7-eoyl-[acyl-carrier protein] ⇌ trans-3-cis-7-myristoleoyl-[acyl-carrier protein] + H2O  (cytosol)
   Genes: ABB15339.1

179. myristoyl-lipoteichoic acid synthesis (n=24), linked, N-acetylglucosamine substituted, EC 2.7.8.-
   Myristoyllipoteichoic acid (n=24), linked, unsubstituted + 24 UDP-N-acetylglucosamine ⇌ Myristoyllipoteichoic acid (n=24), linked, N-acetyl-D-glucosamine + 24 UDP  (cytosol)
   Genes: ABB13956.1

180. protein-dithiol:NADP+ oxidoreductase, EC 1.8.1.8
   Protein dithiol + NADP ⇌ Protein disulfide + NADPH + H+  (cytosol)
   Genes: ABB14593.1

181. 4-amino-2-methyl-5-phosphomethylpyrimidine synthetase
   H2O + NAD + AIR ⇌ 4-Amino-5-phosphomethyl-2-methylpyrimidine + NADH + 2 Formate + 4 H+  (cytosol)
   Genes: ABB14730.1

182. Cobalt-precorrin-2 C(20)-methyltransferase, EC 2.1.1.151
   S-Adenosyl-L-methionine + 2 H+ + Cobalt-precorrin 2 ⇌ S-Adenosyl-homocysteine + Cobalt-precorrin 3  (cytosol)
   Genes: ABB13775.1

183. isotetradecanoyl-Diacylglycerol kinase, EC 2.7.1.107
   1,2-Diisotetradecanoyl-sn-glycerol + ATP ⇌ ADP + 1,2-diisotetradecanoyl-sn-glycerol 3-phosphate  (cytosol)
   Genes: ABB16040.1

184. isotetradecanoyl-phosphatidate cytidylyltransferase, EC 2.7.7.41
   1,2-diisotetradecanoyl-sn-glycerol 3-phosphate + CTP → PPi + H+ + CDP-1,2-diisotetradecanoylglycerol  (cytosol)
   Genes: ABB14294.1

185. isotetradecanoyl-CDPdiacylglycerol-serine O-phosphatidyltransferase, EC 2.7.8.8
   CDP-1,2-diisotetradecanoylglycerol + L-Serine → Diisotetradecanoylphosphatidylserine + CMP + 2 H+  (cytosol)
   Genes: ABB14343.1

186. isotetradecanoyl-phosphatidylserine decarboxylase, EC 4.1.1.65
   2 H+ + Diisotetradecanoylphosphatidylserine → Diisotetradecanoylphosphatidylethanolamine + CO2  (cytosol)
   Genes: ABB14031.1

187. isotetradecanoyl-lipoteichoic acid synthesis (n=24), linked, N-acetylglucosamine substituted, EC 2.7.8.-
   Isotetradecanoyllipoteichoic acid (n=24), linked, unsubstituted + 24 UDP-N-acetylglucosamine ⇌ Isotetradecanoyllipoteichoic acid (n=24), linked, N-acetyl-D-glucosamine + 24 UDP  (cytosol)
   Genes: ABB13956.1

188. Nucleoside triphosphate pyrophosphorylase (dttp), EC 3.6.1.-
   H2O + TTP → PPi + 2 H+ + dTMP  (cytosol)
   Genes: ABB15258.1

189. diacylglycerol kinase (n-C14:0), EC 2.7.1.107
   1,2-Diacyl-sn-glycerol ditetradecanoyl + ATP → ADP + 1,2-ditetradecanoyl-sn-glycerol 3-phosphate  (cytosol)
   Genes: ABB16040.1

190. (S)-2-Aceto-2-hydroxybutanoate pyruvate-lyase (carboxylating), EC 2.2.1.6
   2-Oxobutyrate + 2-Hydroxyethyl-ThPP ⇌ TPP + 2-Aceto-2-hydroxybutanoate  (cytosol)
   Genes: (ABB14305.1 or ABB15639.1) and (ABB14028.1 or ABB15575.1)

191. 4-(phosphonooxy)threonine:NAD oxidoreductase, EC 1.1.1.262
   NAD + 4-(Phosphonooxy)-threonine → 3-Amino-2-oxopropyl phosphate + NADH + CO2  (cytosol)
   Genes: ABB14953.1

192. diacylglycerol kinase (n-C16:1), EC 2.7.1.107
   1,2-Diacyl-sn-glycerol dihexadec-9-enoyl + ATP → ADP + 1,2-dihexadec-9-enoyl-sn-glycerol 3-phosphate  (cytosol)
   Genes: ABB16040.1

193. CDP-diacylglycerol synthetase (n-C16:1), EC 2.7.7.41
   1,2-dihexadec-9-enoyl-sn-glycerol 3-phosphate + CTP → PPi + H+ + CDP-1,2-dihexadec-9-enoylglycerol  (cytosol)
   Genes: ABB14294.1

194. Phosphatidylserine syntase (n-C16:1), EC 2.7.8.8
   CDP-1,2-dihexadec-9-enoylglycerol + L-Serine → phosphatidylserine dihexadec-9-enoyl + CMP + 2 H+  (cytosol)
   Genes: ABB14343.1

195. Phosphatidylserine decarboxylase (n-C16:1), EC 4.1.1.65
   2 H+ + phosphatidylserine dihexadec-9-enoyl → phosphatidylethanolamine dihexadec-9enoyl + CO2  (cytosol)
   Genes: ABB14031.1

196. rxn42230_c0, EC 2.5.1.17
   Reduced-Flavoproteins + 2 Cbi(II) + 2 ATP ⇌ Oxidized-Flavoproteins + 3 H+ + 2 Triphosphate + 2 Adenosyl cobinamide  (cytosol)
   Genes: ABB15465.1 or ABB15660.1

197. adenylate kinase (Inorganic triphosphate)
   AMP + Triphosphate ⇌ ADP + PPi  (cytosol)
   Genes: ABB16065.1

198. acetyl-CoA:corrinoid protein O-acetyltransferase, EC 2.3.1.169
   Corrinoid + Acetyl-CoA + 2 H+ ⇌ Methylcorrinoid + CoA + CO  (cytosol)
   Genes: ABB13756.1

199. rxn04132
   5-Hydroxyisourate + H2O → CO2 + H+ + (R)-Allantoin  (cytosol)

200. rxn04133
   H2O + 5-Hydroxyisourate → CO2 + H+ + Allantoin  (cytosol)

201. Allantoin amidohydrolase, EC 3.5.2.5
   Allantoin + H2O ⇌ Allantoate  (cytosol)
   Genes: ABB14968.1

202. O-Succinylbenzoyl-CoA 1,4-dihydroxy-2-naphthoate-lyase, EC 4.1.3.36
   Succinylbenzoyl-CoA → CoA + 1-4-Dihydroxy-2-naphthoate  (cytosol)

203. TECA4S
   H2O + 30 UDP-glucose + 30 UDP-N-acetyl-D-galactosamine → 30 UDP + 30 H+ + 30 UMP + tcam  (cytosol)

204. stearoyl-UDP-glucosyltransferase (monoglucosyl)
   UDP-glucose + 1,2-Diacyl-sn-glycerol dioctadecanoyl → Monoglucosyl-1,2 distearoylglycerol + UDP  (cytosol)

205. stearoyl-UDP-glucosyltransferase (diglucosyl)
   UDP-glucose + Monoglucosyl-1,2 distearoylglycerol → UDP + Diglucosyl-1,2 distearoylglycerol  (cytosol)

206. stearoyl-lipoteichoic acid synthesis (n=24), linked, unsubstituted, EC 2.7.8.12
   24 CDPglycerol + Diglucosyl-1,2 distearoylglycerol → 24 CMP + 24 H+ + Stearoyllipoteichoic acid (n=24), linked, unsubstituted  (cytosol)

207. stearoyl-lipoteichoic acid synthesis (n=24), linked, N-acetylglucosamine substituted, EC 2.7.8.-
   Stearoyllipoteichoic acid (n=24), linked, unsubstituted + 24 UDP-N-acetylglucosamine ⇌ Stearoyllipoteichoic acid (n=24), linked, N-acetyl-D-glucosamine + 24 UDP  (cytosol)
   Genes: ABB13956.1

208. stearoyl-lipoteichoic acid synthesis (n=24), linked, glucose substituted, EC 2.4.1.52
   24 UDP-glucose + Stearoyllipoteichoic acid (n=24), linked, unsubstituted → 24 UDP + Stearoyllipoteichoic acid (n=24), linked, glucose substituted  (cytosol)

209. Adenosine 3',5'-bisphosphate 3'-phosphohydrolase, EC 3.1.3.7
   H2O + Adenosine 3-5-bisphosphate → Phosphate + AMP  (cytosol)

210. 1,4-alpha-glucan-branching enzyme
   Phosphate + Glycogen → Glucose-1-phosphate + glycogen(n-1)  (cytosol)

211. CDP-glycerol:poly(glycerophosphate) glycerophosphotransferase, EC 2.7.8.12
   45 CDPglycerol + N-Acetyl-beta-D-mannosaminyl-1,4-N-acetyl-D- glucosaminyldiphosphoundecaprenol → 45 CMP + 45 H+ + Prenol-45n teichoic acid  (cytosol)

212. Poly(glycerol-phosphate) alpha-glucosyltransferase, EC 2.4.1.52
   Prenol-45n teichoic acid + 45 UDP-glucose → 45 UDP + Prenol-45n teichoic acid-glucose substituted  (cytosol)

213. pyruvate carboxylase
   H2O + ATP + CO2 + Pyruvate → ADP + Phosphate + Oxaloacetate + 2 H+  (cytosol)

214. 3-oxoacyl-[acyl-carrier-protein] reductase
   NADPH + H+ + 3-oxododecanoyl-acp → NADP + 3-hydroxydodecanoyl-acp  (cytosol)

215. 3-hydroxyacyl-[acyl-carrier-protein] dehydrase
   3-hydroxydodecanoyl-acp → H2O + (2E)-Dodecenoyl-[acp]  (cytosol)

216. CYSTATHIONASE-RXN
   H2O + (2R)-2-azaniumyl-4-{[(2R)-2-azaniumyl-2-carboxylatoethyl]sulfanyl}butanoate → L-Cysteine + L-Homoserine  (cytosol)

217. 4-amino-2-methyl-5-phosphomethylpyrimidine synthetase
   H2O + AIR → 2 Formate + 4 H+ + 4-Amino-5-phosphomethyl-2-methylpyrimidine  (cytosol)

218. biotin-carboxyl-carrier-protein:carbon-dioxide ligase (ADP-forming), EC 6.3.4.14
   H2CO3 + Holo-[carboxylase] + ATP → Carboxybiotin-carboxyl-carrier protein + ADP + Phosphate + H+  (cytosol)
   Genes: ABB16060.1 and (ABB15898.1 or ABB15900.1)

219. Acetyl-CoA:carbon-dioxide ligase (ADP-forming), EC 6.4.1.2
   Acetyl-CoA + Carboxybiotin-carboxyl-carrier protein → Malonyl-CoA + Holo-[carboxylase]  (cytosol)
   Genes: (ABB13989.1 or ABB15723.1) and (ABB15576.1 or ABB13989.1)

220. Glycolate oxidase
   Glycolate + 2-Demethylmenaquinone 8 → Glyoxalate + 2-Demethylmenaquinol 8  (cytosol)
   Genes: ABB13653.1 and ABB15852.1 and ABB15510.1

221. fumarate reductase, EC 1.3.99.1
   Fumarate + 2-Demethylmenaquinol 8 → Succinate + 2-Demethylmenaquinone 8  (cytosol)